Exchange/demand reaction in Fusobacterium gonidiaformans 3-1-5R
Subsystem of AGORA 1.03 Fusobacterium gonidiaformans 3-1-5R, a genome-scale metabolic model of Fusobacterium gonidiaformans 3-1-5R. It holds 121 reactions and 109 genes.

reaction | equation | compartment | EC | gene rule | PMID
DM_atp_c_: Demand for ATP, Cytosolic | ATP + Water -> ADP + proton + hydrogenphosphate | cytosol | - | - | -
dreplication: DNA replication | -> DNA replication | cytosol | - | (469605.3.peg.1042 and 469605.3.peg.1098 and 469605.3.peg.1180 and 469605.3.peg.1204 and 469605.3.peg.1243 and 469605.3.peg.1294 and 469605.3.peg.132 and 469605.3.peg.1326 and 469605.3.peg.1383 and 469605.3.peg.1384 and 469605.3.peg.1388 and 469605.3.peg.168 and 469605.3.peg.172 and 469605.3.peg.1751 and 469605.3.peg.22 and 469605.3.peg.307 and 469605.3.peg.325 and 469605.3.peg.543 and 469605.3.peg.597 and 469605.3.peg.673) or (469605.3.peg.1042 and 469605.3.peg.1098 and 469605.3.peg.1180 and 469605.3.peg.1204 and 469605.3.peg.1243 and 469605.3.peg.1294 and 469605.3.peg.132 and 469605.3.peg.1326 and 469605.3.peg.1383 and 469605.3.peg.1384 and 469605.3.peg.1388 and 469605.3.peg.168 and 469605.3.peg.1751 and 469605.3.peg.22 and 469605.3.peg.597 and 469605.3.peg.673) or (469605.3.peg.1042 and 469605.3.peg.1098 and 469605.3.peg.1180 and 469605.3.peg.1204 and 469605.3.peg.1243 and 469605.3.peg.1294 and 469605.3.peg.132 and 469605.3.peg.1326 and 469605.3.peg.1383 and 469605.3.peg.1384 and 469605.3.peg.1388 and 469605.3.peg.168 and 469605.3.peg.1751 and 469605.3.peg.307 and 469605.3.peg.597 and 469605.3.peg.673) or (469605.3.peg.1042 and 469605.3.peg.1098 and 469605.3.peg.1180 and 469605.3.peg.1204 and 469605.3.peg.1243 and 469605.3.peg.1294 and 469605.3.peg.1326 and 469605.3.peg.1383 and 469605.3.peg.1384 and 469605.3.peg.1388 and 469605.3.peg.168 and 469605.3.peg.1751 and 469605.3.peg.22 and 469605.3.peg.325 and 469605.3.peg.597 and 469605.3.peg.673) or (469605.3.peg.1042 and 469605.3.peg.1098 and 469605.3.peg.1180 and 469605.3.peg.1204 and 469605.3.peg.1243 and 469605.3.peg.1294 and 469605.3.peg.1326 and 469605.3.peg.1383 and 469605.3.peg.1384 and 469605.3.peg.1388 and 469605.3.peg.168 and 469605.3.peg.1751 and 469605.3.peg.307 and 469605.3.peg.325 and 469605.3.peg.597 and 469605.3.peg.673) or (469605.3.peg.1042 and 469605.3.peg.1098 and 469605.3.peg.1180 and 469605.3.peg.1204 and 469605.3.peg.1294 and 469605.3.peg.132 and 469605.3.peg.1326 and 469605.3.peg.1383 and 469605.3.peg.1384 and 469605.3.peg.1388 and 469605.3.peg.168 and 469605.3.peg.1751 and 469605.3.peg.307 and 469605.3.peg.543 and 469605.3.peg.597 and 469605.3.peg.673) or (469605.3.peg.1042 and 469605.3.peg.1098 and 469605.3.peg.1180 and 469605.3.peg.1204 and 469605.3.peg.1294 and 469605.3.peg.1326 and 469605.3.peg.1383 and 469605.3.peg.1384 and 469605.3.peg.1388 and 469605.3.peg.168 and 469605.3.peg.1751 and 469605.3.peg.22 and 469605.3.peg.325 and 469605.3.peg.543 and 469605.3.peg.597 and 469605.3.peg.673) or (469605.3.peg.1042 and 469605.3.peg.1098 and 469605.3.peg.1180 and 469605.3.peg.1204 and 469605.3.peg.1294 and 469605.3.peg.1326 and 469605.3.peg.1383 and 469605.3.peg.1384 and 469605.3.peg.1388 and 469605.3.peg.168 and 469605.3.peg.1751 and 469605.3.peg.307 and 469605.3.peg.325 and 469605.3.peg.543 and 469605.3.peg.597 and 469605.3.peg.673) | -
pbiosynthesis: Protein biosynthesis | -> Protein biosynthesis | cytosol | - | 469605.3.peg.1062 and 469605.3.peg.1073 and 469605.3.peg.1076 and 469605.3.peg.1078 and 469605.3.peg.1079 and 469605.3.peg.1123 and 469605.3.peg.1152 and 469605.3.peg.1155 and 469605.3.peg.1162 and 469605.3.peg.1164 and 469605.3.peg.1182 and 469605.3.peg.1259 and 469605.3.peg.1260 and 469605.3.peg.1296 and 469605.3.peg.1297 and 469605.3.peg.1298 and 469605.3.peg.1329 and 469605.3.peg.1332 and 469605.3.peg.1335 and 469605.3.peg.1336 and 469605.3.peg.1349 and 469605.3.peg.1380 and 469605.3.peg.1381 and 469605.3.peg.1389 and 469605.3.peg.1435 and 469605.3.peg.1436 and 469605.3.peg.1457 and 469605.3.peg.1489 and 469605.3.peg.1523 and 469605.3.peg.1541 and 469605.3.peg.1542 and 469605.3.peg.1543 and 469605.3.peg.1547 and 469605.3.peg.1572 and 469605.3.peg.1582 and 469605.3.peg.1584 and 469605.3.peg.1763 and 469605.3.peg.1786 and 469605.3.peg.1788 and 469605.3.peg.1789 and 469605.3.peg.1790 and 469605.3.peg.1791 and 469605.3.peg.1797 and 469605.3.peg.1798 and 469605.3.peg.1799 and 469605.3.peg.1800 and 469605.3.peg.1801 and 469605.3.peg.1802 and 469605.3.peg.1803 and 469605.3.peg.1804 and 469605.3.peg.1805 and 469605.3.peg.1806 and 469605.3.peg.1807 and 469605.3.peg.1808 and 469605.3.peg.1809 and 469605.3.peg.1810 and 469605.3.peg.1811 and 469605.3.peg.1812 and 469605.3.peg.1813 and 469605.3.peg.1814 and 469605.3.peg.1815 and 469605.3.peg.1816 and 469605.3.peg.1817 and 469605.3.peg.1832 and 469605.3.peg.1833 and 469605.3.peg.380 and 469605.3.peg.381 and 469605.3.peg.432 and 469605.3.peg.483 and 469605.3.peg.526 and 469605.3.peg.551 and 469605.3.peg.571 and 469605.3.peg.646 and 469605.3.peg.958 and 469605.3.peg.978 and 469605.3.peg.998 | -
rtranscription: RNA transcription | -> RNA transcription | cytosol | - | 469605.3.peg.1241 and 469605.3.peg.1390 and 469605.3.peg.1539 and 469605.3.peg.1540 and 469605.3.peg.1750 and 469605.3.peg.1787 and 469605.3.peg.326 and 469605.3.peg.329 and 469605.3.peg.377 and 469605.3.peg.390 and 469605.3.peg.493 and 469605.3.peg.870 and 469605.3.peg.984 | -
Boundary reactions, cytosol, leaves the system: 4-Hydroxy-benzyl alcohol; S-Adenosyl-4-methylthio-2-oxobutanoate; Biotin; cardiolipin (tetratetradecanoyl, n-C14:0); cardiolipin (tetrahexadecanoyl, n-C16:0); cardiolipin (tetraoctadecanoyl, n-C18:0); cardiolipin (14-methyl-pentadecanoyl, iso-C16); 5-Deoxyadenosine; L-homocysteine.
Boundary reactions, extracellular space, both ways: 1,5-Diaminopentane; meso-2,6-Diaminoheptanedioate; 4-Aminobutanoate; acetate; acetoacetate; N-acetyl-D-glucosamine; Adenosylcobalamin; L-alanine; L-alanyl-L-aspartate; L-alanyl-L-glutamine; L-alanyl-L-glutamate; L-alanylglycine; L-alanyl-L-histidine; L-alanyl-L-leucine; L-alanyl-L-threonine; L-argininium(1+); L-asparagine; L-aspartate(1-); Biotin; butanol; butyrate; calcium(2+); Cob(I)alamin; Cob(II)alamin; Cadmium; L-cysteinylglycine; Chloride; carbon dioxide; Co2+; chromate; Cu2+; L-cysteine; 2-deoxy-D-ribose; Fe2+; Fe3+; Formate; D-Galactose; glycolaldehyde; D-glucose; L-glutamine; L-glutamate(1-); Glutarate; Glycine; Glycyl-L-asparagine; Glycyl-L-aspartate; Glycerol; Gly-Cys; Glycyl-L-glutamine; Glycyl-L-glutamate; Glycylleucine; Glycyl-L-methionine; Glycylphenylalanine; Glycylproline; Glycyl-L-tyrosine; proton; Water; Hydrogen sulfide; Hexadecanoate (n-C16:0); Hg2+; L-histidine; Hypoxanthine; L-isoleucine; Indole; potassium; (R)-lactate; L-leucine; L-lysinium(1+); Maltose; D-Methionine; L-methionine; L-methionyl-L-alanine; L-methionine-R-sulfoxide; L-Methionine Sulfoxide; magnesium; Mn2+; Sodium; Nicotinate; Ammonium; Nitrite; O2; octadecanoate (n-C18:0); Ornithine; Lead; L-phenylalanine; hydrogenphosphate; (R)-Pantothenate; propionate; L-proline; Putrescine; pyruvate; D-ribose; L-serine; sulfate; Spermidine; Succinate; Thiamin; L-threonine; L-tryptophan; tetradecanoate (n-C14:0); L-tyrosine; uracil; Urea; Uridine; L-valine; Zinc.
Boundary reactions, cytosol, both ways: Produced biomass; 5,6-Dimethylbenzimidazole; Sulfur.